SRR9274784.asm1 (Gibbons-Lab/2021_microbiome_course_data): Nucleotide Metabolism
Organism: an organism or community that the file does not name
15 reactions and 15 genes.
The model file names no subsystems; reactions are grouped by the subsystem or pathway that their identifiers have in BiGG, VMH, KEGG or MetaCyc, so a group may be only a fragment of its pathway.

1. Adenylate kinase (Inorganic triphosphate), EC 2.7.4.3
   AMP + Inorganic triphosphate ⇌ ADP + Diphosphate  (cytosol)
   Genes: k141_457_27
   MetaNetX MNXR95451

2. Adenylate kinase (Inorganic triphosphate)
   AMP + Inorganic triphosphate ⇌ ADP + Diphosphate  (cytosol)
   Genes: k141_457_27

3. ADPribose diphosphatase
   ADPribose + H2O → AMP + Alpha-D-Ribose 5-phosphate + 2 H+  (cytosol)
   Genes: k141_853_7

4. NCAIR synthetase and NCAIR mutase
   5-amino-1-(5-phospho-D-ribosyl)imidazole + ATP + Bicarbonate → 5-amino-1-(5-phospho-D-ribosyl)imidazole-4-carboxylate + ADP + H+ + Phosphate  (cytosol)
   Genes: k141_853_150 and k141_853_151

5. Aspartate carbamoyltransferase
   L-Aspartate + Carbamoyl phosphate → N-Carbamoyl-L-aspartate + H+ + Phosphate  (cytosol)
   Genes: k141_122_22

6. ATP pyridoxal 5'-phosphotransferase
   ATP + Pyridoxamine → ADP + Pyridoxamine 5'-phosphate + H+  (cytosol)
   Genes: k141_164_16

7. DTTP cytidine 5'-phosphotransferase
   Cytidine + DTTP ⇌ CMP + DTDP + H+  (cytosol)

8. NAD kinase dTTP
   DTTP + NAD+ ⇌ DTDP + NADP+ + H+  (cytosol)
   Genes: k141_853_67

9. CTP synthase  NH3, EC 6.3.4.2
   ATP + Ammonium + UTP → ADP + CTP + 2 H+ + Phosphate  (cytosol)
   Genes: k141_462_98
   Rhea 16597, 16598; KEGG R00571; MetaNetX MNXR96944

10. Dihydoorotic acid dehydrogenase NAD
   (S)-Dihydroorotate + NAD+ → H+ + NADH + Orotate  (cytosol)
   Genes: k141_122_26 and k141_122_27

11. Deoxyribokinase
   ATP + Deoxyribose → 2-Deoxy-D-ribose 5-phosphate + ADP + H+  (cytosol)
   Genes: k141_270_24

12. Glutamyl-tRNA synthetase
   ATP + L-Glutamate + TRNA (Glu) → AMP + L-Glutamyl-tRNA(Glu) + Diphosphate  (cytosol)
   Genes: k141_867_65

13. 5-Methylcytosine aminohydrolase, EC 3.5.4.1
   5-Methylcytosine + H2O + H+ → Ammonium + Thymine  (cytosol)
   Genes: k141_458_25 or k141_529_7
   Rhea 30759, 30760; KEGG R01411; MetaNetX MNXR101425

14. Purine-nucleoside phosphorylase (Deoxyadenosine)
   Deoxyadenosine + Phosphate ⇌ 2-Deoxy-D-ribose 1-phosphate + Adenine  (cytosol)

15. ITP cytidine 5'-phosphotransferase
   Cytidine + ITP → CMP + IDP + H+  (cytosol)
   Genes: k141_853_221

Genes: k141_457_27, k141_853_7, k141_853_150, k141_853_151, k141_122_22, k141_164_16, k141_462_98, k141_122_26, k141_122_27, k141_270_24, k141_867_65, k141_458_25, k141_529_7, k141_853_67, k141_853_221